A KEGG organism pathway
Organism: Burkholderia sp. JP2-270 (Prokaryotes > Bacteria > Betaproteobacteria > Burkholderia)
Genes are placed on KEGG's reference pathway by orthology. The organism may not use every step.

[Reactions]
  di-trans,poly-cis-Undecaprenyl diphosphate => di-trans,poly-cis-Undecaprenyl phosphate. di-trans,poly-cis-Undecaprenyl diphosphate + H2O <=> di-trans,poly-cis-Undecaprenyl phosphate + Orthophosphate (R05627, EC 3.6.1.27). Catalysed by undecaprenyl-diphosphatase: DM992_14895, DM992_17025.

This pathway is Teichoic acid biosynthesis - Burkholderia sp. JP2-270.
KEGG pathway burk00552
Class: Metabolism > Glycan biosynthesis and metabolism
